One subsystem of Gut microbiome atlas model msp_0014, a genome-scale metabolic model of Eisenbergiella tayi (metagenomic species pangenome msp_0014): 5 reactions.
The model file names no subsystems; reactions are grouped by the subsystem or pathway that their identifiers have in BiGG, VMH, KEGG or MetaCyc, so a group may be only a fragment of its pathway.

1. Acetyl-CoA:orthophosphate acetyltransferase, EC 2.3.1.8
   Phosphate + Acetyl-CoA + H+ ⇌ CoA + Acetylphosphate  (cytosol)

2. ATP:acetate phosphotransferase, EC 2.7.2.1, 2.7.2.15
   ADP + Acetylphosphate → ATP + Acetate + H+  (cytosol)

3. rxn01758
   H2O + NAD + 3-Sulfinoalanine → NADH + H+ + L-Cysteate  (cytosol)

4. 3-Sulfoalanine carboxy-lyase, EC 4.1.1.15, 4.1.1.29
   H+ + L-Cysteate → CO2 + Taurine  (cytosol)

5. 3-Sulfino-L-alanine carboxy-lyase, EC 4.1.1.15, 4.1.1.29
   H+ + 3-Sulfinoalanine → CO2 + Hypotaurine  (cytosol)

Subsystem: Taurine and hypotaurine metabolism